Biotin metabolism in Helicobacter pylori PeCan4
Subsystem of AGORA2 Helicobacter pylori PeCan4, a genome-scale metabolic model of Helicobacter pylori PeCan4, version 2.01. It holds 8 reactions and 8 genes.
Reactions are grouped by the subsystem they have in other AGORA2 strains.

1. 8-amino-7-oxononanoate synthase (AOXSr), EC 2.3.1.47
   L-alanine + proton + Pimeloyl-CoA <-> 8-Amino-7-oxononanoate + Carbon dioxide + Coenzyme A  (cytoplasm)

2. adenosylmethionine-8-amino-7-oxononanoate transaminase (AMAOTr), EC 2.6.1.62
   8-Amino-7-oxononanoate + S-Adenosyl-L-methionine <-> S-Adenosyl-4-methylthio-2-oxobutanoate + 7,8-Diaminononanoate  (cytoplasm)
   Genes: 765963.4.1002.peg

3. dethiobiotin synthase (DBTS), EC 6.3.3.3
   ATP + Carbon dioxide + 7,8-Diaminononanoate -> ADP + Dethiobiotin + 3 proton + hydrogenphosphate  (cytoplasm)
   Genes: 765963.4.31.peg

4. Biotin synthase (BTS4), EC 2.8.1.6
   S-Adenosyl-L-methionine + Dethiobiotin + Sulfur -> Biotin + 5-Deoxyadenosine + proton + L-methionine  (cytoplasm)
   Genes: 765963.4.1386.peg

5. Biotin sulfoxide reductase (BSORx), EC 1.-.-.-
   d-biotin d-sulfoxide + proton + Nicotinamide adenine dinucleotide - reduced -> Biotin + Water + Nicotinamide adenine dinucleotide  (cytoplasm)
   Genes: HPPC_RS04890 or WP_000028287.1

6. Biotin sulfoxide reductase (BSORy), EC 1.-.-.-
   d-biotin d-sulfoxide + proton + Nicotinamide adenine dinucleotide phosphate - reduced -> Biotin + Water + Nicotinamide adenine dinucleotide phosphate  (cytoplasm)
   Genes: HPPC_RS04890 or WP_000028287.1

7. biotin-carboxyl-carrier-protein:carbon-dioxide ligase (ADP-forming) (BTNCLi)
   Holocarboxylase (biotin covalent bound to Lys residue of apoC) + ATP + Bicarbonate -> ADP + Carboxybiotin-carboxyl-carrier protein + proton + hydrogenphosphate  (cytoplasm)
   Genes: HPPC_RS05080 and unknown genes and HPPC_RS05075

8. Malonyl-CoA methyltransferase BioC (MALCOAMT), EC 2.1.1.197
   S-Adenosyl-L-methionine + Malonyl-CoA -> S-Adenosyl-L-homocysteine + Malonyl-CoA methyl ester  (cytoplasm)
   Genes: 765963.4.1248_2.peg